A KEGG organism pathway
Organism: Pseudarthrobacter quantipunctorum (Prokaryotes > Bacteria > Actinomycetota > Pseudarthrobacter)
The steps and any description are KEGG's general ones. This genome's genes are matched to them by orthology.
Only part of this genome's gene assignments is listed here.

[Reaction sequence 1 (genes listed for only part of it)]
(1) Benzoate => (1R,6S)-1,6-Dihydroxycyclohexa-2,4-diene-1-carboxylate. Benzoate + NADH + H+ + Oxygen <=> (1R,6S)-1,6-Dihydroxycyclohexa-2,4-diene-1-carboxylate + NAD+ (R05621, EC 1.14.12.10). Catalysed by benzoate/toluate 1,2-dioxygenase subunit alpha: benA (WHH00_10130); benzoate/toluate 1,2-dioxygenase subunit beta: benB (WHH00_10125); benzoate/toluate 1,2-dioxygenase reductase component: benC (WHH00_10120).
(2) (1R,6S)-1,6-Dihydroxycyclohexa-2,4-diene-1-carboxylate => Catechol. Reaction R00813.
(3) New starting compound: Toluate => cis-1,2-Dihydroxy-4-methylcyclohexa-3,5-diene-1-carboxylate. Toluate + Oxygen + NADH + H+ <=> cis-1,2-Dihydroxy-4-methylcyclohexa-3,5-diene-1-carboxylate + NAD+ (R05290, EC 1.14.12.-). Catalysed by benzoate/toluate 1,2-dioxygenase subunit alpha: benA; benzoate/toluate 1,2-dioxygenase subunit beta: benB; benzoate/toluate 1,2-dioxygenase reductase component: benC.
(4) cis-1,2-Dihydroxy-4-methylcyclohexa-3,5-diene-1-carboxylate => 4-Methylcatechol. Reaction R05292.
(5) New starting compound: o-Toluate => 1,2-Dihydroxy-6-methylcyclohexa-3,5-dienecarboxylate. o-Toluate + Oxygen + NADH + H+ <=> 1,2-Dihydroxy-6-methylcyclohexa-3,5-dienecarboxylate + NAD+ (R05428, EC 1.14.12.-). Catalysed by benzoate/toluate 1,2-dioxygenase subunit alpha: benA; benzoate/toluate 1,2-dioxygenase subunit beta: benB; benzoate/toluate 1,2-dioxygenase reductase component: benC.
(6) 1,2-Dihydroxy-6-methylcyclohexa-3,5-dienecarboxylate => 2,3-Dihydroxytoluene. Reaction R05314.
(7) New starting compound: m-Methylbenzoate => 1,6-Dihydroxy-5-methylcyclohexa-2,4-dienecarboxylate. m-Methylbenzoate + NADH + Oxygen + H+ <=> 1,6-Dihydroxy-5-methylcyclohexa-2,4-dienecarboxylate + NAD+ (R05665, EC 1.14.12.-). Catalysed by benzoate/toluate 1,2-dioxygenase subunit alpha: benA; benzoate/toluate 1,2-dioxygenase subunit beta: benB; benzoate/toluate 1,2-dioxygenase reductase component: benC.
(8) 1,6-Dihydroxy-5-methylcyclohexa-2,4-dienecarboxylate => 2,3-Dihydroxytoluene. Reaction R05309.

[Reaction sequence 2 (genes listed for only part of it)]
(1) Catechol => cis,cis-Muconate. Catechol + Oxygen <=> cis,cis-Muconate (R00817, EC 1.13.11.1). Catalysed by catechol 1,2-dioxygenase: catA (WHH00_10135).
(2) cis,cis-Muconate => (S)-5-Oxo-2,5-dihydrofuran-2-acetate. Reaction R06989.
(3) (S)-5-Oxo-2,5-dihydrofuran-2-acetate <=> 2-Oxo-2,3-dihydrofuran-5-acetate (R06990, EC 5.3.3.4). Catalysed by muconolactone D-isomerase: catC (WHH00_10105).
(4) 2-Oxo-2,3-dihydrofuran-5-acetate => 3-Oxoadipate. Reaction R02991.

[Further reactions]
2-Hydroxy-5-carboxymethylmuconate semialdehyde => 5-Carboxymethyl-2-hydroxymuconate. 2-Hydroxy-5-carboxymethylmuconate semialdehyde + NAD+ + H2O <=> 5-Carboxymethyl-2-hydroxymuconate + NADH + H+ (R04418, EC 1.2.1.60). Catalysed by 5-carboxymethyl-2-hydroxymuconic-semialdehyde dehydrogenase: hpaE (WHH00_00575).
4-Methylcatechol => 3-Methyl-cis,cis-hexadienedioate. 4-Methylcatechol + Oxygen <=> 3-Methyl-cis,cis-hexadienedioate (R05299, EC 1.13.11.1). Catalysed by catechol 1,2-dioxygenase: catA.
Toluate => cis-1,2-Dihydroxy-4-methylcyclohexa-3,5-diene-1-carboxylate. Toluate + Oxygen + NADPH + H+ <=> cis-1,2-Dihydroxy-4-methylcyclohexa-3,5-diene-1-carboxylate + NADP+ (R05291, EC 1.14.12.-). Catalysed by benzoate/toluate 1,2-dioxygenase subunit alpha: benA; benzoate/toluate 1,2-dioxygenase subunit beta: benB; benzoate/toluate 1,2-dioxygenase reductase component: benC.
3,4-Dihydroxybenzoate => 3-Carboxy-cis,cis-muconate. 3,4-Dihydroxybenzoate + Oxygen <=> 3-Carboxy-cis,cis-muconate (R01631, EC 1.13.11.3). Catalysed by protocatechuate 3,4-dioxygenase, alpha subunit: pcaG (WHH00_18975); protocatechuate 3,4-dioxygenase, beta subunit: pcaH (WHH00_18970).
2-Carboxy-2,5-dihydro-5-oxofuran-2-acetate => 2-Oxo-2,3-dihydrofuran-5-acetate. 2-Carboxy-2,5-dihydro-5-oxofuran-2-acetate <=> 2-Oxo-2,3-dihydrofuran-5-acetate + CO2 (R03470, EC 4.1.1.44). Catalysed by 4-carboxymuconolactone decarboxylase: WHH00_08435.
Benzoate => (1R,6S)-1,6-Dihydroxycyclohexa-2,4-diene-1-carboxylate. Benzoate + NADPH + H+ + Oxygen <=> (1R,6S)-1,6-Dihydroxycyclohexa-2,4-diene-1-carboxylate + NADP+ (R05622, EC 1.14.12.10). Catalysed by benzoate/toluate 1,2-dioxygenase subunit alpha: benA; benzoate/toluate 1,2-dioxygenase subunit beta: benB; benzoate/toluate 1,2-dioxygenase reductase component: benC.
1-Hydroxymethylnaphthalene => 1-Naphthaldehyde. 1-Hydroxymethylnaphthalene + NAD+ <=> 1-Naphthaldehyde + NADH + H+ (R06917, EC 1.1.1.1). Catalysed by alcohol dehydrogenase, propanol-preferring: WHH00_08175.
(2-Naphthyl)methanol => 2-Naphthaldehyde. (2-Naphthyl)methanol + NAD+ <=> 2-Naphthaldehyde + NADH + H+ (R06927, EC 1.1.1.1). Catalysed by alcohol dehydrogenase, propanol-preferring: WHH00_08175.
2-Fluorobenzoate => 6-Fluorocyclohexadiene-cis,cis-1,2-diol-1-carboxylate. 2-Fluorobenzoate + NADH + H+ + Oxygen <=> 6-Fluorocyclohexadiene-cis,cis-1,2-diol-1-carboxylate + NAD+ (R08101, EC 1.14.12.10). Catalysed by benzoate/toluate 1,2-dioxygenase subunit alpha: benA; benzoate/toluate 1,2-dioxygenase subunit beta: benB; benzoate/toluate 1,2-dioxygenase reductase component: benC.
3-Fluorobenzoate => 5-Fluorocyclohexadiene-cis,cis-1,2-diol-1-carboxylate. 3-Fluorobenzoate + NADH + H+ + Oxygen <=> 5-Fluorocyclohexadiene-cis,cis-1,2-diol-1-carboxylate + NAD+ (R08109, EC 1.14.12.10). Catalysed by benzoate/toluate 1,2-dioxygenase subunit alpha: benA; benzoate/toluate 1,2-dioxygenase subunit beta: benB; benzoate/toluate 1,2-dioxygenase reductase component: benC.
4-Fluorobenzoate => 4-Fluorocyclohexadiene-cis,cis-1,2-diol-1-carboxylate. 4-Fluorobenzoate + NADH + H+ + Oxygen <=> 4-Fluorocyclohexadiene-cis,cis-1,2-diol-1-carboxylate + NAD+ (R08110, EC 1.14.12.10). Catalysed by benzoate/toluate 1,2-dioxygenase subunit alpha: benA; benzoate/toluate 1,2-dioxygenase subunit beta: benB; benzoate/toluate 1,2-dioxygenase reductase component: benC.

Name of this pathway: Degradation of aromatic compounds - Pseudarthrobacter quantipunctorum
KEGG pathway pqa01220
Class: Pathway map

[Modules complete in this genome]
Benzoate degradation, benzoate => catechol / methylbenzoate => methylcatechol (M00551)
